KBase model GCF_000024505.1: genome-scale metabolic model of Anaplasma centrale str. Israel

The model has 703 reactions, 727 metabolites and 312 genes. Metabolites by compartment: cytosol 707, extracellular space 20.
The model file names no subsystems; reactions are grouped by the subsystem or pathway that their identifiers have in BiGG, VMH, KEGG or MetaCyc, so a group may be only a fragment of its pathway.

Subsystems (reactions, genes):
- Reactions with no subsystem: 185, 122
- Glycerophospholipid metabolism: 51, 9
- Fatty acid biosynthesis: 28, 6
- Pyrimidine metabolism: 26, 21
- Purine metabolism: 25, 18
- Exchange and demand reactions: 22, 0
- Porphyrin and chlorophyll metabolism: 20, 9
- Lipopolysaccharide biosynthesis: 18, 0
- Ubiquinone and other terpenoid-quinone biosynthesis: 13, 7
- Transport: 13, 12
- Terpenoid backbone biosynthesis: 12, 7
- Folate biosynthesis: 11, 5
- Fatty acid elongation: 11, 1
- Pantothenate and CoA biosynthesis: 11, 8
- Glycine, serine and threonine metabolism: 11, 6
- Alanine, aspartate and glutamate metabolism: 11, 8
- Citrate cycle (TCA cycle): 10, 9
- Phenylalanine, tyrosine and tryptophan biosynthesis: 10, 0
- Lipopolysaccharide Biosynthesis / Recycling: 10, 0
- Glycolysis / Gluconeogenesis: 9, 8
- Riboflavin metabolism: 9, 6
- Arginine and proline metabolism: 9, 4
- Lysine biosynthesis: 8, 4
- Valine, leucine and isoleucine degradation: 8, 1
- Peptidoglycan biosynthesis: 7, 3
- Nicotinate and nicotinamide metabolism: 7, 4
- Cysteine and methionine metabolism: 7, 2
- Thiamine metabolism: 6, 4
- Valine, leucine and isoleucine biosynthesis: 6, 1
- One carbon pool by folate: 6, 3
- Pentose phosphate pathway: 6, 5
- Cofactor and Prosthetic Group Biosynthesis: 5, 5
- Vitamin B6 metabolism: 5, 3
- Fatty Acid Degradation: 5, 1
- Streptomycin biosynthesis: 5, 1
- Amino sugar and nucleotide sugar metabolism: 5, 4
- Inorganic Ion Transport and Metabolism: 4, 6
- Histidine metabolism: 4, 0
- Tryptophan metabolism: 4, 0
- Glutathione metabolism: 3, 2
- Methane metabolism: 3, 2
- beta-Alanine metabolism: 3, 2
- D-Glutamine and D-glutamate metabolism: 3, 2
- Benzoate degradation: 3, 1
- Biotin metabolism: 3, 3
- Valine, leucine, and isoleucine metabolism: 3, 1
- Oxidative Phosphorylation: 2, 6
- Inositol phosphate metabolism: 2, 1
- Carbon fixation in photosynthetic organisms: 2, 2
- superpathway of chorismate metabolism: 2, 1
- Citric Acid Cycle: 2, 4
- Phenylalanine metabolism: 2, 1
- Pyruvate metabolism: 2, 2
- Glyoxylate and dicarboxylate metabolism: 2, 0
- Transport, Inner Membrane: 2, 0
- Caffeine metabolism: 2, 0
- Aminobenzoate degradation: 2, 0
- NAD de novo biosynthesis II (from tryptophan): 2, 0
- Lipid A-core biosynthesis (E. coli K-12): 2, 0
- (aminomethyl)phosphonate degradation: 1, 1
- Transport, Vacuolar: 1, 0
- Purine and Pyrimidine Biosynthesis: 1, 1
- superpathway of phospholipid biosynthesis I (bacteria): 1, 2
- Peptidoglycan Metabolism: 1, 1
- superoxide radicals degradation: 1, 1
- Lysine degradation: 1, 0
- Oxidoreduction of electron transfer metabolites: 1, 15
- rubber biosynthesis: 1, 1
- ATP biosynthesis: 1, 5
- aerobic respiration I (cytochrome c): 1, 4
- Carbon fixation pathways in prokaryotes: 1, 4
- superpathway of cytosolic glycolysis (plants), pyruvate dehydrogenase and TCA cycle: 1, 3
- Channel-type facilitator: 1, 1
- Nucleotide Metabolism: 1, 1
- superpathway of histidine, purine, and pyrimidine biosynthesis: 1, 1
- 1,3-propanediol biosynthesis (engineered): 1, 0
- Fatty Acid Metabolism: 1, 0
- Nitrogen metabolism: 1, 0
- D-Alanine metabolism: 1, 0
- Teichoic acid biosynthesis: 1, 0
- Glycerolipid metabolism: 1, 0
- Tyrosine metabolism: 1, 0
- Threonine and Lysine Metabolism: 1, 0
- Starch and sucrose metabolism: 1, 0
- C5-Branched dibasic acid metabolism: 1, 0
- Synthesis and degradation of ketone bodies: 1, 0
- superpathway of (Kdo)2-lipid A biosynthesis: 1, 0
- L-glutamate degradation V (via hydroxyglutarate): 1, 0
- L-lysine biosynthesis I: 1, 0
- Transport, extracellular: 1, 0
- Biosynthesis of vancomycin group antibiotics: 1, 0
- trehalose biosynthesis I: 1, 0

Biomass reaction GramNegativeBiomass auto biomass: 35.5403 H2O + 40.1102 ATP + 0.00309647 NAD + 0.00309647 NADP + 0.00309647 CoA + 0.00309647 FAD + 0.00309647 Pyridoxal phosphate + 0.00309647 S-Adenosyl-L-methionine + 0.219088 L-Glutamate + 0.00309647 Heme + 0.00309647 Mn2+ + 0.50987 Glycine + 0.00309647 Zn2+ + 0.427934 L-Alanine + 0.135407 GTP + 0.285438 L-Lysine + 0.200831 L-Aspartate + 0.00309647 GSH + 0.00309647 Sulfate + 0.246697 L-Arginine + 0.0841036 CTP + 0.219088 L-Glutamine + 0.179456 L-Serine + 0.00309647 TPP + 0.00309647 Cu2+ + 0.127801 L-Methionine + 0.0908319 UTP + 0.00309647 Ca2+ + 0.0472019 L-Tryptophan + 0.154519 L-Phenylalanine + 0.120677 L-Tyrosine + 0.0761465 L-Cysteine + 0.00309647 Tetrahydrofolate + 0.00309647 Cl- + 0.375389 L-Leucine + 0.0160207 dATP + 0.00309647 Putrescine + 0.0792636 L-Histidine + 0.184355 L-Proline + 0.200831 L-Asparagine + 0.00309647 Co2+ + 0.352233 L-Valine + 0.211073 L-Threonine + 0.00309647 Calomide + 0.00309647 10-Formyltetrahydrofolate + 0.00309647 K+ + 0.00309647 Riboflavin + 0.0160207 dGTP + 0.00309647 Mg + 0.00309647 Spermidine + 0.241799 L-Isoleucine + 0.00309647 5-Methyltetrahydrofolate + 0.0160207 dCTP + 0.0160207 TTP + 0.00309647 Siroheme + 0.0250106 Bactoprenyl diphosphate + 0.00309647 Fe2+ + 0.00309647 fe3 + 0.00309647 ACP + 0.00309647 2-Demethylmenaquinone 8 + 0.0250106 core oligosaccharide lipid A + 0.00309647 Menaquinone 8 + 0.010648 phosphatidylethanolamine dioctadecanoyl + 0.010648 Phosphatidylglycerol dioctadecanoyl + 0.00309647 Ubiquinone-8 + 0.0250106 Peptidoglycan polymer (n subunits) + 0.010648 Diisoheptadecanoylphosphatidylethanolamine + 0.010648 Dianteisoheptadecanoylphosphatidylethanolamine + 0.010648 Diisoheptadecanoylphosphatidylglycerol + 0.010648 Dianteisoheptadecanoylphosphatidylglycerol + 0.010648 Stearoylcardiolipin (B. subtilis) + 0.010648 Isoheptadecanoylcardiolipin (B. subtilis) + 0.010648 Anteisoheptadecanoylcardiolipin (B. subtilis) + Protein biosynthesis + DNA replication + RNA transcription => 40 ADP + 39.9969 Phosphate + 0.484601 PPi + 40 H+ + 0.00309647 Dimethylbenzimidazole + 0.00309647 Cobinamide + Biomass + 0.00309647 apo-ACP + 0.0250106 Peptidoglycan polymer (n-1 subunits)